# Metabolic pathways - Lonsdalea populi (part 3 of 7)
KEGG pathway lpop01100
Organism: Lonsdalea populi (Prokaryotes > Bacteria > Enterobacteria > Lonsdalea)
Genes are placed on KEGG's reference pathway by orthology. The organism may not use every step.

[Ubiquinone biosynthesis, O2-independent, prokaryotes, chorismate (+ polyprenyl-PP) => ubiquinol (module M00989, complete in this genome)]
8. 5-Methoxy-2-methyl-3-(all-trans-polyprenyl)benzene-1,4-diol <=> 3-Demethylubiquinol. 5-Methoxy-2-methyl-3-(all-trans-polyprenyl)benzene-1,4-diol + Prephenate + Acceptor <=> 3-Demethylubiquinol + Phenylpyruvate + CO2 + Reduced acceptor (R13441, EC 1.97.1.15). Catalysed by 2-(all-trans-polyprenyl)phenol 6-hydroxylase (prephenate) UbiU: I6N93_13950; 2-(all-trans-polyprenyl)phenol 6-hydroxylase (prephenate) UbiV: I6N93_13955.
9. 3-Demethylubiquinol <=> Ubiquinol. Reaction R12657 (ubiG), as in step 9 of module M00117.

[PreQ1 biosynthesis, GTP => 7-Aminomethyl-7-deazaguanine (module M00988, complete in this genome)]
1. GTP <=> Formamidopyrimidine nucleoside triphosphate. Reaction R00428 (folE), as in step 1 of module M00126.
2. Formamidopyrimidine nucleoside triphosphate <=> 2,5-Diaminopyrimidine nucleoside triphosphate. Reaction R05046 (folE), as in step 2 of module M00126.
3. 2,5-Diaminopyrimidine nucleoside triphosphate <=> 2,5-Diamino-6-(5'-triphosphoryl-3',4'-trihydroxy-2'-oxopentyl)-amino-4-oxopyrimidine. Reaction R05048 (folE), as in step 3 of module M00126.
4. 2,5-Diamino-6-(5'-triphosphoryl-3',4'-trihydroxy-2'-oxopentyl)-amino-4-oxopyrimidine <=> 7,8-Dihydroneopterin 3'-triphosphate. Reaction R04639 (folE), as in step 4 of module M00126.
5. 7,8-Dihydroneopterin 3'-triphosphate <=> 6-Carboxy-5,6,7,8-tetrahydropterin. 7,8-Dihydroneopterin 3'-triphosphate + H2O <=> 6-Carboxy-5,6,7,8-tetrahydropterin + Acetaldehyde + Triphosphate (R09959, EC 4.1.2.50). Catalysed by 6-pyruvoyltetrahydropterin/6-carboxytetrahydropterin synthase: queD (I6N93_03040).
6. 6-Carboxy-5,6,7,8-tetrahydropterin <=> 7-Carboxy-7-carbaguanine. 6-Carboxy-5,6,7,8-tetrahydropterin <=> 7-Carboxy-7-carbaguanine + Ammonia (R10002, EC 4.3.99.3). Catalysed by 7-carboxy-7-deazaguanine synthase: queE (I6N93_03035).
7. 7-Carboxy-7-carbaguanine <=> 7-Cyano-7-carbaguanine. 2 ATP + Ammonia + 7-Carboxy-7-carbaguanine <=> 2 AMP + 2 Diphosphate + 7-Cyano-7-carbaguanine (R09978, EC 6.3.4.20). Catalysed by 7-cyano-7-deazaguanine synthase: queC (I6N93_04810).
8. 7-Cyano-7-carbaguanine <=> 7-Aminomethyl-7-carbaguanine. 7-Aminomethyl-7-carbaguanine + 2 NADP+ <=> 7-Cyano-7-carbaguanine + 2 NADPH + 2 H+ (R07605, EC 1.7.1.13). Catalysed by 7-cyano-7-deazaguanine reductase: queF (I6N93_12630).

[Shikimate pathway, phosphoenolpyruvate + erythrose-4P => chorismate (module M00022, complete in this genome)]
1. Phosphoenolpyruvate + D-Erythrose 4-phosphate <=> 2-Dehydro-3-deoxy-D-arabino-heptonate 7-phosphate. Phosphoenolpyruvate + D-Erythrose 4-phosphate + H2O <=> 2-Dehydro-3-deoxy-D-arabino-heptonate 7-phosphate + Orthophosphate (R01826, EC 2.5.1.54). Catalysed by 3-deoxy-7-phosphoheptulonate synthase: aroG (I6N93_05640), I6N93_13200.
2. 2-Dehydro-3-deoxy-D-arabino-heptonate 7-phosphate <=> 3-Dehydroquinate. 2-Dehydro-3-deoxy-D-arabino-heptonate 7-phosphate <=> 3-Dehydroquinate + Orthophosphate (R03083, EC 4.2.3.4). Catalysed by 3-dehydroquinate synthase: aroB (I6N93_01280).
3. 3-Dehydroquinate <=> 3-Dehydroshikimate. 3-Dehydroquinate <=> 3-Dehydroshikimate + H2O (R03084, EC 4.2.1.10). Catalysed by 3-dehydroquinate dehydratase II: aroQ (I6N93_15800).
4. 3-Dehydroshikimate <=> Shikimate. Shikimate + NADP+ <=> 3-Dehydroshikimate + NADPH + H+ (R02413, EC 1.1.1.25). Catalysed by shikimate dehydrogenase: aroE (I6N93_01655).
5. Shikimate <=> Shikimate 3-phosphate. ATP + Shikimate <=> ADP + Shikimate 3-phosphate (R02412, EC 2.7.1.71). Catalysed by shikimate kinase: aroK (I6N93_01275), aroL (I6N93_04550).
6. Shikimate 3-phosphate <=> 5-O-(1-Carboxyvinyl)-3-phosphoshikimate. Phosphoenolpyruvate + Shikimate 3-phosphate <=> Orthophosphate + 5-O-(1-Carboxyvinyl)-3-phosphoshikimate (R03460, EC 2.5.1.19). Catalysed by 3-phosphoshikimate 1-carboxyvinyltransferase: aroA (I6N93_09155).
7. 5-O-(1-Carboxyvinyl)-3-phosphoshikimate <=> Chorismate. 5-O-(1-Carboxyvinyl)-3-phosphoshikimate <=> Chorismate + Orthophosphate (R01714, EC 4.2.3.5). Catalysed by chorismate synthase: aroC (I6N93_11165).

[Pyridoxal phosphate biosynthesis, erythrose-4P => pyridoxal-P (module M00124, complete in this genome)]
1. D-Erythrose 4-phosphate <=> 4-Phospho-D-erythronate. D-Erythrose 4-phosphate + NAD+ + H2O <=> 4-Phospho-D-erythronate + NADH + H+ (R01825, EC 1.2.1.72). Catalysed by D-erythrose 4-phosphate dehydrogenase: epd (I6N93_01975).
2. 4-Phospho-D-erythronate <=> 2-Oxo-3-hydroxy-4-phosphobutanoate. 4-Phospho-D-erythronate + NAD+ <=> 2-Oxo-3-hydroxy-4-phosphobutanoate + NADH + H+ (R04210, EC 1.1.1.290). Catalysed by erythronate-4-phosphate dehydrogenase: pdxB (I6N93_11120).
3. 2-Oxo-3-hydroxy-4-phosphobutanoate <=> O-Phospho-4-hydroxy-L-threonine. O-Phospho-4-hydroxy-L-threonine + 2-Oxoglutarate <=> 2-Oxo-3-hydroxy-4-phosphobutanoate + L-Glutamate (R05085, EC 2.6.1.52). Catalysed by phosphoserine aminotransferase: I6N93_00095, serC (I6N93_09160).
4. O-Phospho-4-hydroxy-L-threonine <=> 2-Amino-3-oxo-4-phosphonooxybutyrate. O-Phospho-4-hydroxy-L-threonine + NAD+ <=> 2-Amino-3-oxo-4-phosphonooxybutyrate + NADH + H+ (R05681, EC 1.1.1.262). Catalysed by 4-hydroxythreonine-4-phosphate dehydrogenase: pdxA (I6N93_02235).
5. 2-Amino-3-oxo-4-phosphonooxybutyrate <=> 3-Amino-2-oxopropyl phosphate. 2-Amino-3-oxo-4-phosphonooxybutyrate <=> 3-Amino-2-oxopropyl phosphate + CO2 (R07406, EC 1.1.1.262). Catalysed by 4-hydroxythreonine-4-phosphate dehydrogenase: pdxA.
6. 3-Amino-2-oxopropyl phosphate <=> Pyridoxine phosphate. 3-Amino-2-oxopropyl phosphate + 1-Deoxy-D-xylulose 5-phosphate <=> Pyridoxine phosphate + Orthophosphate + 2 H2O (R05838, EC 2.6.99.2). Catalysed by pyridoxine 5-phosphate synthase: pdxJ (I6N93_12015).
7. Pyridoxine phosphate <=> Pyridoxal phosphate. Pyridoxine phosphate + Oxygen <=> Hydrogen peroxide + Pyridoxal phosphate (R00278, EC 1.4.3.5). Catalysed by pyridoxamine 5'-phosphate oxidase: pdxH (I6N93_07185).

[UDP-MurNAc biosynthesis, Fru-6P => UDP-MurNAc (module M00995, complete in this genome)]
1. D-Fructose 6-phosphate <=> D-Glucosamine 6-phosphate. L-Glutamine + D-Fructose 6-phosphate <=> L-Glutamate + D-Glucosamine 6-phosphate (R00768, EC 2.6.1.16). Catalysed by glutamine---fructose-6-phosphate transaminase (isomerizing): glmS (I6N93_16880).
2. D-Glucosamine 6-phosphate <=> alpha-D-Glucosamine 1-phosphate. alpha-D-Glucosamine 1-phosphate <=> D-Glucosamine 6-phosphate (R02060, EC 5.4.2.10). Catalysed by phosphoglucosamine mutase: glmM (I6N93_14030).
3. alpha-D-Glucosamine 1-phosphate <=> N-Acetyl-alpha-D-glucosamine 1-phosphate. Acetyl-CoA + alpha-D-Glucosamine 1-phosphate <=> CoA + N-Acetyl-alpha-D-glucosamine 1-phosphate (R05332, EC 2.3.1.157). Catalysed by bifunctional UDP-N-acetylglucosamine pyrophosphorylase / glucosamine-1-phosphate N-acetyltransferase: glmU (I6N93_16875).
4. N-Acetyl-alpha-D-glucosamine 1-phosphate <=> UDP-N-acetyl-alpha-D-glucosamine. UTP + N-Acetyl-alpha-D-glucosamine 1-phosphate <=> Diphosphate + UDP-N-acetyl-alpha-D-glucosamine (R00416, EC 2.7.7.23). Catalysed by bifunctional UDP-N-acetylglucosamine pyrophosphorylase / glucosamine-1-phosphate N-acetyltransferase: glmU.
5. UDP-N-acetyl-alpha-D-glucosamine <=> UDP-N-acetyl-3-(1-carboxyvinyl)-D-glucosamine. Phosphoenolpyruvate + UDP-N-acetyl-alpha-D-glucosamine <=> UDP-N-acetyl-3-(1-carboxyvinyl)-D-glucosamine + Orthophosphate (R00660, EC 2.5.1.7). Catalysed by UDP-N-acetylglucosamine 1-carboxyvinyltransferase: murA (I6N93_15560).
6. UDP-N-acetyl-3-(1-carboxyvinyl)-D-glucosamine <=> UDP-N-acetylmuramate. UDP-N-acetylmuramate + NAD+ <=> UDP-N-acetyl-3-(1-carboxyvinyl)-D-glucosamine + NADH + H+ (R03191, EC 1.3.1.98). Catalysed by UDP-N-acetylmuramate dehydrogenase: murB (I6N93_16070). Alternatively: UDP-N-acetylmuramate + NADP+ <=> UDP-N-acetyl-3-(1-carboxyvinyl)-D-glucosamine + NADPH + H+ (R03192, EC 1.3.1.98). Catalysed by UDP-N-acetylmuramate dehydrogenase: murB.

[Tryptophan biosynthesis, chorismate => tryptophan (module M00023, complete in this genome)]
1. Chorismate <=> Anthranilate. Chorismate + Ammonia <=> Anthranilate + Pyruvate + H2O (R00985, EC 4.1.3.27). Catalysed by anthranilate synthase component I: I6N93_08065; anthranilate synthase component II: I6N93_08070. Alternatively: Chorismate + L-Glutamine <=> Anthranilate + Pyruvate + L-Glutamate (R00986, EC 4.1.3.27). Catalysed by anthranilate synthase component I: I6N93_08065; anthranilate synthase component II: I6N93_08070.
2. Anthranilate <=> N-(5-Phospho-D-ribosyl)anthranilate. N-(5-Phospho-D-ribosyl)anthranilate + Diphosphate <=> Anthranilate + 5-Phospho-alpha-D-ribose 1-diphosphate (R01073, EC 2.4.2.18). Catalysed by anthranilate phosphoribosyltransferase: trpD (I6N93_08075).
3. N-(5-Phospho-D-ribosyl)anthranilate <=> 1-(2-Carboxyphenylamino)-1-deoxy-D-ribulose 5-phosphate (R03509, EC 5.3.1.24). Catalysed by indole-3-glycerol phosphate synthase / phosphoribosylanthranilate isomerase: trpCF (I6N93_08080).
4. 1-(2-Carboxyphenylamino)-1-deoxy-D-ribulose 5-phosphate <=> Indoleglycerol phosphate. 1-(2-Carboxyphenylamino)-1-deoxy-D-ribulose 5-phosphate <=> Indoleglycerol phosphate + CO2 + H2O (R03508, EC 4.1.1.48). Catalysed by indole-3-glycerol phosphate synthase / phosphoribosylanthranilate isomerase: trpCF.
5. Indoleglycerol phosphate <=> L-Tryptophan. L-Serine + Indoleglycerol phosphate <=> L-Tryptophan + D-Glyceraldehyde 3-phosphate + H2O (R02722, EC 4.2.1.20). Catalysed by tryptophan synthase alpha chain: trpA (I6N93_08090); tryptophan synthase beta chain: trpB (I6N93_08085).

[Pyrimidine degradation, uracil => beta-alanine, thymine => 3-aminoisobutanoate (module M00046, complete in this genome)]
1. Uracil <=> 5,6-Dihydrouracil. 5,6-Dihydrouracil + NAD+ <=> Uracil + NADH + H+ (R00977, EC 1.3.1.1). Catalysed by dihydropyrimidine dehydrogenase (NAD+) subunit PreT: I6N93_00160; dihydropyrimidine dehydrogenase (NAD+) subunit PreA: preA (I6N93_00165).
2. 5,6-Dihydrouracil <=> 3-Ureidopropionate. 5,6-Dihydrouracil + H2O <=> 3-Ureidopropionate (R02269, EC 3.5.2.2). Catalysed by dihydropyrimidinase: hydA (I6N93_00170), hydA (I6N93_10705).
3. 3-Ureidopropionate <=> beta-Alanine. 3-Ureidopropionate + H2O <=> beta-Alanine + CO2 + Ammonia (R00905, EC 3.5.1.6). Catalysed by beta-ureidopropionase / N-carbamoyl-L-amino-acid hydrolase: I6N93_00175, I6N93_10740.
4. New starting compound: Thymine <=> (R)-5,6-Dihydrothymine. (R)-5,6-Dihydrothymine + NAD+ <=> Thymine + NADH + H+ (R11026, EC 1.3.1.1). Catalysed by dihydropyrimidine dehydrogenase (NAD+) subunit PreT: I6N93_00160; dihydropyrimidine dehydrogenase (NAD+) subunit PreA: preA.
5. (R)-5,6-Dihydrothymine <=> (R)-3-Ureidoisobutyrate. (R)-5,6-Dihydrothymine + H2O <=> (R)-3-Ureidoisobutyrate (R03055, EC 3.5.2.2). Catalysed by dihydropyrimidinase: hydA.
6. (R)-3-Ureidoisobutyrate <=> (R)-3-Amino-2-methylpropanoate. (R)-3-Ureidoisobutyrate + H2O <=> (R)-3-Amino-2-methylpropanoate + CO2 + Ammonia (R04666, EC 3.5.1.6). Catalysed by beta-ureidopropionase / N-carbamoyl-L-amino-acid hydrolase: I6N93_00175, I6N93_10740.

[De novo pyrimidine biosynthesis, glutamine (+ PRPP) => UMP (module M00051, complete in this genome)]
1. L-Glutamine <=> Carbamoyl phosphate. 2 ATP + L-Glutamine + HCO3- + H2O <=> 2 ADP + Orthophosphate + L-Glutamate + Carbamoyl phosphate (R00575, EC 6.3.5.5). Catalysed by carbamoyl-phosphate synthase large subunit: carB (I6N93_02195); carbamoyl-phosphate synthase small subunit: carA (I6N93_02190).
2. Carbamoyl phosphate <=> N-Carbamoyl-L-aspartate. Carbamoyl phosphate + L-Aspartate <=> Orthophosphate + N-Carbamoyl-L-aspartate (R01397, EC 2.1.3.2). Catalysed by aspartate carbamoyltransferase catalytic subunit: pyrB (I6N93_15235); aspartate carbamoyltransferase regulatory subunit: I6N93_15240.
3. N-Carbamoyl-L-aspartate <=> (S)-Dihydroorotate. (S)-Dihydroorotate + H2O <=> N-Carbamoyl-L-aspartate (R01993, EC 3.5.2.3). Catalysed by dihydroorotase: pyrC (I6N93_06610).
4. (S)-Dihydroorotate <=> Orotate. (S)-Dihydroorotate + Quinone <=> Orotate + Hydroquinone (R01868, EC 1.3.5.2). Catalysed by dihydroorotate dehydrogenase: pyrD (I6N93_06860).
5. Orotate + 5-Phospho-alpha-D-ribose 1-diphosphate <=> Orotidine 5'-phosphate. Orotidine 5'-phosphate + Diphosphate <=> Orotate + 5-Phospho-alpha-D-ribose 1-diphosphate (R01870, EC 2.4.2.10). Catalysed by orotate phosphoribosyltransferase: pyrE (I6N93_00485).
6. Orotidine 5'-phosphate <=> UMP. Orotidine 5'-phosphate <=> UMP + CO2 (R00965, EC 4.1.1.23). Catalysed by orotidine-5'-phosphate decarboxylase: pyrF (I6N93_07235).

[Pyrimidine deoxyribonucleotide biosynthesis, UDP => dTTP (module M00938, complete in this genome)]
1. UDP <=> dUDP. Reaction R02018 (nrdE, nrdA, nrdF, nrdB), as in step 7 of module M00053.
2. dUDP <=> dUTP. Reaction R02331 (ndk), as in step 8 of module M00053.
3. dUTP <=> dUMP. dUTP + H2O <=> dUMP + Diphosphate (R02100, EC 3.6.1.23). Catalysed by dUTP diphosphatase: dut (I6N93_00495).
4. dUMP <=> dTMP. dUMP + 5,10-Methylenetetrahydrofolate <=> Dihydrofolate + dTMP (R02101, EC 2.1.1.45). Catalysed by thymidylate synthase: thyA (I6N93_04235), I6N93_13640.
5. dTMP <=> dTDP. ATP + dTMP <=> ADP + dTDP (R02094, EC 2.7.4.9). Catalysed by dTMP kinase: I6N93_06685.
6. dTDP <=> dTTP. ATP + dTDP <=> ADP + dTTP (R02093, EC 2.7.4.6). Catalysed by nucleoside-diphosphate kinase: ndk.

[Adenine ribonucleotide degradation, AMP => Urate (module M00958, complete in this genome)]
1. AMP <=> IMP. Reaction R00181. No gene is listed for this step.
2. IMP <=> Inosine. IMP + H2O <=> Inosine + Orthophosphate (R01126, EC 3.1.3.5, 3.1.3.-). Catalysed by 5'-nucleotidase / UDP-sugar diphosphatase: I6N93_04960; GMP/IMP 5'-nucleotidase: yrfG (I6N93_01230).
3. From the substrate of step 1: AMP <=> Adenosine. AMP + H2O <=> Adenosine + Orthophosphate (R00183, EC 3.1.3.5). Catalysed by 5'-nucleotidase / UDP-sugar diphosphatase: I6N93_04960.
4. Adenosine <=> Inosine. Adenosine + H2O <=> Inosine + Ammonia (R01560, EC 3.5.4.4). Catalysed by adenosine deaminase: add (I6N93_07705); purine-nucleoside/S-methyl-5'-thioadenosine phosphorylase / adenosine deaminase: pgeF.
5. Inosine <=> Hypoxanthine. Inosine + Orthophosphate <=> Hypoxanthine + alpha-D-Ribose 1-phosphate (R01863, EC 2.4.2.1). Catalysed by purine-nucleoside phosphorylase: deoD (I6N93_13910); purine-nucleoside/S-methyl-5'-thioadenosine phosphorylase / adenosine deaminase: pgeF; purine/pyrimidine-nucleoside phosphorylase: ppnP (I6N93_04555).
6. Hypoxanthine <=> Xanthine. Hypoxanthine + NAD+ + H2O <=> Xanthine + NADH + H+ (R01768, EC 1.17.1.4). Catalysed by xanthine dehydrogenase small subunit: xdhA (I6N93_10685); xanthine dehydrogenase large subunit: xdhB (I6N93_10680).
7. Xanthine <=> Urate. Xanthine + NAD+ + H2O <=> Urate + NADH + H+ (R02103, EC 1.17.1.4). Catalysed by xanthine dehydrogenase small subunit: xdhA; xanthine dehydrogenase large subunit: xdhB.

[Ornithine biosynthesis, glutamate => ornithine (module M00028, complete in this genome)]
1. L-Glutamate <=> N-Acetyl-L-glutamate. Acetyl-CoA + L-Glutamate <=> CoA + N-Acetyl-L-glutamate (R00259, EC 2.3.1.1). Catalysed by amino-acid N-acetyltransferase: argA (I6N93_04275).
2. N-Acetyl-L-glutamate <=> N-Acetyl-L-glutamate 5-phosphate. ATP + N-Acetyl-L-glutamate <=> ADP + N-Acetyl-L-glutamate 5-phosphate (R02649, EC 2.7.2.8). Catalysed by acetylglutamate kinase: argB (I6N93_00680).
3. N-Acetyl-L-glutamate 5-phosphate <=> N-Acetyl-L-glutamate 5-semialdehyde. N-Acetyl-L-glutamate 5-semialdehyde + Orthophosphate + NADP+ <=> N-Acetyl-L-glutamate 5-phosphate + NADPH + H+ (R03443, EC 1.2.1.38). Catalysed by N-acetyl-gamma-glutamyl-phosphate reductase: argC (I6N93_00675).
4. N-Acetyl-L-glutamate 5-semialdehyde <=> N-Acetylornithine. N-Acetylornithine + 2-Oxoglutarate <=> N-Acetyl-L-glutamate 5-semialdehyde + L-Glutamate (R02283, EC 2.6.1.11). Catalysed by acetylornithine/N-succinyldiaminopimelate aminotransferase: I6N93_01320.
5. N-Acetylornithine <=> L-Ornithine. N-Acetylornithine + H2O <=> Acetate + L-Ornithine (R00669, EC 3.5.1.16). Catalysed by acetylornithine deacetylase: argE (I6N93_00670).

[Guanine ribonucleotide biosynthesis, IMP => GDP,GTP (module M00050, complete in this genome)]
1. IMP <=> Xanthosine 5'-phosphate. IMP + NAD+ + H2O <=> Xanthosine 5'-phosphate + NADH + H+ (R01130, EC 1.1.1.205). Catalysed by IMP dehydrogenase: guaB (I6N93_11770).
2. Xanthosine 5'-phosphate <=> GMP. ATP + Xanthosine 5'-phosphate + Ammonia <=> AMP + Diphosphate + GMP (R01230, EC 6.3.5.2). Catalysed by GMP synthase (glutamine-hydrolysing): I6N93_10910, guaA (I6N93_11765). Alternatively: ATP + Xanthosine 5'-phosphate + L-Glutamine + H2O <=> AMP + Diphosphate + GMP + L-Glutamate (R01231, EC 6.3.5.2). Catalysed by GMP synthase (glutamine-hydrolysing): I6N93_10910, guaA.
3. GMP <=> GDP. ATP + GMP <=> ADP + GDP (R00332, EC 2.7.4.8). Catalysed by guanylate kinase: gmk (I6N93_16610).
4. GDP <=> GTP. ATP + GDP <=> ADP + GTP (R00330, EC 2.7.4.6). Catalysed by nucleoside-diphosphate kinase: ndk.

[Pyrimidine ribonucleotide biosynthesis, UMP => UDP/UTP,CDP/CTP (module M00052, complete in this genome)]
1. UMP <=> UDP. ATP + UMP <=> ADP + UDP (R00158, EC 2.7.4.22). Catalysed by uridylate kinase: pyrH (I6N93_04400).
2. UDP <=> UTP. ATP + UDP <=> ADP + UTP (R00156, EC 2.7.4.6). Catalysed by nucleoside-diphosphate kinase: ndk.
3. UTP <=> CTP. ATP + UTP + Ammonia <=> ADP + Orthophosphate + CTP (R00571, EC 6.3.4.2). Catalysed by CTP synthase: pyrG (I6N93_03020). Alternatively: ATP + UTP + L-Glutamine + H2O <=> ADP + Orthophosphate + CTP + L-Glutamate (R00573, EC 6.3.4.2). Catalysed by CTP synthase: pyrG.
4. CTP <=> CDP. ATP + CDP <=> ADP + CTP (R00570, EC 2.7.4.6). Catalysed by nucleoside-diphosphate kinase: ndk.

[ADP-LDmanHep biosynthesis, sedoheptulose-7P => ADP-LDmanHep (module M00064, complete in this genome)]
1. Sedoheptulose 7-phosphate <=> D-glycero-beta-D-manno-Heptose 7-phosphate (R05645, EC 5.3.1.28). Catalysed by D-sedoheptulose 7-phosphate isomerase: lpcA (I6N93_03395).
2. D-glycero-beta-D-manno-Heptose 7-phosphate <=> D-glycero-beta-D-manno-Heptose 1,7-bisphosphate. ATP + D-glycero-beta-D-manno-Heptose 7-phosphate <=> ADP + D-glycero-beta-D-manno-Heptose 1,7-bisphosphate (R05646, EC 2.7.1.167). Catalysed by D-beta-D-heptose 7-phosphate kinase / D-beta-D-heptose 1-phosphate adenosyltransferase: hldE (I6N93_02970).
3. D-glycero-beta-D-manno-Heptose 1,7-bisphosphate <=> D-glycero-beta-D-manno-Heptose 1-phosphate. D-glycero-beta-D-manno-Heptose 1,7-bisphosphate + H2O <=> D-glycero-beta-D-manno-Heptose 1-phosphate + Orthophosphate (R05647, EC 3.1.3.82). Catalysed by D-glycero-D-manno-heptose 1,7-bisphosphate phosphatase: gmhB (I6N93_03150).
4. D-glycero-beta-D-manno-Heptose 1-phosphate <=> ADP-D-glycero-beta-D-manno-heptose. ATP + D-glycero-beta-D-manno-Heptose 1-phosphate <=> Diphosphate + ADP-D-glycero-beta-D-manno-heptose (R05644, EC 2.7.7.70). Catalysed by D-beta-D-heptose 7-phosphate kinase / D-beta-D-heptose 1-phosphate adenosyltransferase: hldE.
5. ADP-D-glycero-beta-D-manno-heptose <=> ADP-L-glycero-beta-D-manno-heptose (R05176, EC 5.1.3.20). Catalysed by ADP-L-glycero-D-manno-heptose 6-epimerase: rfaD (I6N93_00585).

[Pantothenate biosynthesis, valine/L-aspartate => pantothenate (module M00119, complete in this genome)]
1. L-Valine <=> 3-Methyl-2-oxobutanoic acid. Reaction R01214 (ilvE), as in step 5 of module M00019.
2. 3-Methyl-2-oxobutanoic acid <=> 2-Dehydropantoate. 5,10-Methylenetetrahydrofolate + 3-Methyl-2-oxobutanoic acid + H2O <=> Tetrahydrofolate + 2-Dehydropantoate (R01226, EC 2.1.2.11). Catalysed by 3-methyl-2-oxobutanoate hydroxymethyltransferase: panB (I6N93_12280).
3. 2-Dehydropantoate <=> (R)-Pantoate. (R)-Pantoate + NADP+ <=> 2-Dehydropantoate + NADPH + H+ (R02472, EC 1.1.1.169). Catalysed by 2-dehydropantoate 2-reductase: panE (I6N93_04705).
4. New starting compound: L-Aspartate <=> beta-Alanine. L-Aspartate <=> beta-Alanine + CO2 (R00489, EC 4.1.1.11). Catalysed by aspartate 1-decarboxylase: panD (I6N93_12290).
5. (R)-Pantoate + beta-Alanine <=> Pantothenate. ATP + (R)-Pantoate + beta-Alanine <=> AMP + Diphosphate + Pantothenate (R02473, EC 6.3.2.1). Catalysed by pantoate--beta-alanine ligase: panC (I6N93_12285).

[Coenzyme A biosynthesis, pantothenate => CoA (module M00120, complete in this genome)]
1. Pantothenate <=> D-4'-Phosphopantothenate. ATP + Pantothenate <=> ADP + D-4'-Phosphopantothenate (R03018, EC 2.7.1.33). Catalysed by type I pantothenate kinase: coaA (I6N93_16060).
2. D-4'-Phosphopantothenate <=> (R)-4'-Phosphopantothenoyl-L-cysteine. CTP + D-4'-Phosphopantothenate + L-Cysteine <=> CMP + Diphosphate + (R)-4'-Phosphopantothenoyl-L-cysteine (R04231, EC 6.3.2.5). Catalysed by phosphopantothenoylcysteine decarboxylase / phosphopantothenate---cysteine ligase: coaBC (I6N93_00500).
3. (R)-4'-Phosphopantothenoyl-L-cysteine <=> Pantetheine 4'-phosphate. (R)-4'-Phosphopantothenoyl-L-cysteine <=> Pantetheine 4'-phosphate + CO2 (R03269, EC 4.1.1.36). Catalysed by phosphopantothenoylcysteine decarboxylase / phosphopantothenate---cysteine ligase: coaBC.
4. Pantetheine 4'-phosphate <=> Dephospho-CoA. ATP + Pantetheine 4'-phosphate <=> Diphosphate + Dephospho-CoA (R03035, EC 2.7.7.3). Catalysed by pantetheine-phosphate adenylyltransferase: coaD (I6N93_00525).
5. Dephospho-CoA <=> CoA. ATP + Dephospho-CoA <=> ADP + CoA (R00130, EC 2.7.1.24). Catalysed by dephospho-CoA kinase: coaE (I6N93_02500).

[Biotin biosynthesis, pimeloyl-ACP/CoA => biotin (module M00123, complete in this genome)]
1. Pimeloyl-[acyl-carrier protein] <=> 8-Amino-7-oxononanoate. Pimeloyl-[acyl-carrier protein] + L-Alanine <=> 8-Amino-7-oxononanoate + Acyl-carrier protein + CO2 (R10124, EC 2.3.1.47). Catalysed by 8-amino-7-oxononanoate synthase: bioF (I6N93_09820).
2. New starting compound: Pimeloyl-CoA <=> 8-Amino-7-oxononanoate. Pimeloyl-CoA + L-Alanine <=> 8-Amino-7-oxononanoate + CoA + CO2 (R03210, EC 2.3.1.47). Catalysed by 8-amino-7-oxononanoate synthase: bioF.
3. 8-Amino-7-oxononanoate <=> 7,8-Diaminononanoate. S-Adenosyl-L-methionine + 8-Amino-7-oxononanoate <=> S-Adenosyl-4-methylthio-2-oxobutanoate + 7,8-Diaminononanoate (R03231, EC 2.6.1.62). Catalysed by adenosylmethionine---8-amino-7-oxononanoate aminotransferase: bioA (I6N93_09830).
4. 7,8-Diaminononanoate <=> Dethiobiotin. ATP + 7,8-Diaminononanoate + CO2 <=> ADP + Orthophosphate + Dethiobiotin (R03182, EC 6.3.3.3). Catalysed by dethiobiotin synthetase: bioD (I6N93_07745), bioD (I6N93_09810).
5. Dethiobiotin <=> Biotin. Dethiobiotin + Sulfur donor + 2 S-Adenosyl-L-methionine + 2 e- + 2 H+ <=> Biotin + 2 L-Methionine + 2 5'-Deoxyadenosine (R01078, EC 2.8.1.6). Catalysed by biotin synthase: bioB (I6N93_09825).

[Ascorbate degradation, ascorbate => D-xylulose-5P (module M00550, complete in this genome)]
1. Ascorbate <=> L-Ascorbate 6-phosphate. Protein N(pi)-phospho-L-histidine + Ascorbate <=> Protein histidine + L-Ascorbate 6-phosphate (R07671, EC 2.7.1.194). Catalysed by ascorbate PTS system EIIA or EIIAB component: I6N93_00085, I6N93_00300, I6N93_12515; ascorbate PTS system EIIB component: I6N93_00080, I6N93_00305, I6N93_12500; ascorbate PTS system EIIC component: I6N93_00075, I6N93_12505.
2. L-Ascorbate 6-phosphate <=> 3-Dehydro-L-gulonate 6-phosphate. L-Ascorbate 6-phosphate + H2O <=> 3-Dehydro-L-gulonate 6-phosphate (R07677, EC 3.1.1.-). Catalysed by L-ascorbate 6-phosphate lactonase: ulaG (I6N93_00310).
3. 3-Dehydro-L-gulonate 6-phosphate <=> L-Xylulose 5-phosphate. 3-Dehydro-L-gulonate 6-phosphate + H+ <=> L-Xylulose 5-phosphate + CO2 (R07125, EC 4.1.1.85). Catalysed by 3-dehydro-L-gulonate-6-phosphate decarboxylase: I6N93_00290.
4. L-Xylulose 5-phosphate <=> L-Ribulose 5-phosphate. L-Ribulose 5-phosphate <=> L-Xylulose 5-phosphate (R03244, EC 5.1.3.22). Catalysed by L-ribulose-5-phosphate 3-epimerase: I6N93_00315.
5. L-Ribulose 5-phosphate <=> D-Xylulose 5-phosphate (R05850, EC 5.1.3.4). Catalysed by L-ribulose-5-phosphate 4-epimerase: I6N93_00295.

[Molybdenum cofactor biosynthesis, GTP => molybdenum cofactor (module M00880, complete in this genome)]
1. GTP <=> (8S)-3',8-Cyclo-7,8-dihydroguanosine 5'-triphosphate. GTP + S-Adenosyl-L-methionine + Reduced acceptor <=> (8S)-3',8-Cyclo-7,8-dihydroguanosine 5'-triphosphate + 5'-Deoxyadenosine + L-Methionine + Acceptor (R09394, EC 4.1.99.22). Catalysed by GTP 3',8-cyclase: moaA (I6N93_09795).
2. (8S)-3',8-Cyclo-7,8-dihydroguanosine 5'-triphosphate <=> Precursor Z. (8S)-3',8-Cyclo-7,8-dihydroguanosine 5'-triphosphate + H2O <=> Precursor Z + Diphosphate (R11372, EC 4.6.1.17). Catalysed by cyclic pyranopterin monophosphate synthase: moaC (I6N93_09785).
3. Precursor Z <=> Molybdopterin. Precursor Z + 2 Thiocarboxy-[sulfur-carrier protein] <=> Molybdopterin + 2 Sulfur-carrier protein (R09395, EC 2.8.1.12). Catalysed by molybdopterin synthase catalytic subunit: moaE (I6N93_09775).
4. Molybdopterin <=> Adenylated molybdopterin. ATP + Molybdopterin <=> Diphosphate + Adenylated molybdopterin (R09726, EC 2.7.7.75). Catalysed by molybdopterin adenylyltransferase: moaB (I6N93_09790); molybdopterin adenylyltransferase: mog (I6N93_02125).
5. Adenylated molybdopterin <=> Molybdoenzyme molybdenum cofactor. Adenylated molybdopterin + Molybdate <=> Molybdoenzyme molybdenum cofactor + AMP + H2O (R09735, EC 2.10.1.1). Catalysed by molybdopterin molybdotransferase: moeA (I6N93_09875).

[Adenine ribonucleotide biosynthesis, IMP => ADP,ATP (module M00049, complete in this genome)]
1. IMP <=> N6-(1,2-Dicarboxyethyl)-AMP. GTP + IMP + L-Aspartate <=> GDP + Orthophosphate + N6-(1,2-Dicarboxyethyl)-AMP (R01135, EC 6.3.4.4). Catalysed by adenylosuccinate synthase: I6N93_01905.
2. N6-(1,2-Dicarboxyethyl)-AMP <=> AMP. N6-(1,2-Dicarboxyethyl)-AMP <=> Fumarate + AMP (R01083, EC 4.3.2.2). Catalysed by adenylosuccinate lyase: purB.
3. AMP <=> ADP. ATP + AMP <=> 2 ADP (R00127, EC 2.7.4.3). Catalysed by adenylate kinase: adk (I6N93_04940).
4. ADP <=> ATP. ATP + NDP <=> ADP + Nucleoside triphosphate (R00331, EC 2.7.4.6). Catalysed by nucleoside-diphosphate kinase: ndk.

[CMP-KDO biosynthesis, ribulose-5P => CMP-KDO (module M00063, complete in this genome)]
1. D-Ribulose 5-phosphate <=> D-Arabinose 5-phosphate. D-Arabinose 5-phosphate <=> D-Ribulose 5-phosphate (R01530, EC 5.3.1.13). Catalysed by arabinose-5-phosphate isomerase: kdsD (I6N93_15600).
2. D-Arabinose 5-phosphate <=> 3-Deoxy-D-manno-octulosonate 8-phosphate. 3-Deoxy-D-manno-octulosonate 8-phosphate + Orthophosphate <=> Phosphoenolpyruvate + D-Arabinose 5-phosphate + H2O (R03254, EC 2.5.1.55). Catalysed by 2-dehydro-3-deoxyphosphooctonate aldolase (KDO 8-P synthase): kdsA (I6N93_07885).
3. 3-Deoxy-D-manno-octulosonate 8-phosphate <=> 3-Deoxy-D-manno-octulosonate. 3-Deoxy-D-manno-octulosonate 8-phosphate + H2O <=> 3-Deoxy-D-manno-octulosonate + Orthophosphate (R03350, EC 3.1.3.45). Catalysed by 3-deoxy-D-manno-octulosonate 8-phosphate phosphatase (KDO 8-P phosphatase): kdsC (I6N93_15605).
4. 3-Deoxy-D-manno-octulosonate <=> CMP-3-deoxy-D-manno-octulosonate. CTP + 3-Deoxy-D-manno-octulosonate <=> Diphosphate + CMP-3-deoxy-D-manno-octulosonate (R03351, EC 2.7.7.38). Catalysed by 3-deoxy-manno-octulosonate cytidylyltransferase (CMP-KDO synthetase): kdsB (I6N93_08980).

[Entner-Doudoroff pathway, glucose-6P => glyceraldehyde-3P + pyruvate (module M00008, complete in this genome)]
1. beta-D-Glucose 6-phosphate <=> D-Glucono-1,5-lactone 6-phosphate. Reaction R02736 (zwf), as in step 1 of module M00004.
2. D-Glucono-1,5-lactone 6-phosphate <=> 6-Phospho-D-gluconate. Reaction R02035 (pgl), as in step 2 of module M00004.
3. 6-Phospho-D-gluconate <=> 2-Dehydro-3-deoxy-6-phospho-D-gluconate. 6-Phospho-D-gluconate <=> 2-Dehydro-3-deoxy-6-phospho-D-gluconate + H2O (R02036, EC 4.2.1.12). Catalysed by phosphogluconate dehydratase: I6N93_12605.
4. 2-Dehydro-3-deoxy-6-phospho-D-gluconate <=> D-Glyceraldehyde 3-phosphate + Pyruvate (R05605, EC 4.1.2.14). Catalysed by 2-dehydro-3-deoxyphosphogluconate aldolase / (4S)-4-hydroxy-2-oxoglutarate aldolase: I6N93_08725.

[Assimilatory sulfate reduction, sulfate => H2S (module M00176, complete in this genome)]
1. Sulfate <=> Adenylyl sulfate. ATP + Sulfate <=> Diphosphate + Adenylyl sulfate (R00529, EC 2.7.7.4). Catalysed by sulfate adenylyltransferase subunit 1: cysN (I6N93_03070); sulfate adenylyltransferase subunit 2: cysD (I6N93_03065).
2. Adenylyl sulfate <=> 3'-Phosphoadenylyl sulfate. ATP + Adenylyl sulfate <=> ADP + 3'-Phosphoadenylyl sulfate (R00509, EC 2.7.1.25). Catalysed by adenylylsulfate kinase: cysC (I6N93_03075).
3. 3'-Phosphoadenylyl sulfate <=> Sulfite. Thioredoxin + 3'-Phosphoadenylyl sulfate <=> Thioredoxin disulfide + Sulfite + Adenosine 3',5'-bisphosphate (R02021, EC 1.8.4.8). Catalysed by phosphoadenosine phosphosulfate reductase: I6N93_03055.
4. Sulfite <=> Hydrogen sulfide. Hydrogen sulfide + 3 NADP+ + 3 H2O <=> Sulfite + 3 NADPH + 3 H+ (R00858, EC 1.8.1.2). Catalysed by sulfite reductase (NADPH) flavoprotein alpha-component: cysJ (I6N93_03045); sulfite reductase (NADPH) hemoprotein beta-component: cysI (I6N93_03050).

[Glycine cleavage system (module M00621, complete in this genome)]
1. Glycine + Lipoylprotein <=> [Protein]-S8-aminomethyldihydrolipoyllysine + CO2 (R03425, EC 1.4.4.2). Catalysed by glycine cleavage system P protein (glycine dehydrogenase): gcvP (I6N93_13805).
2. [Protein]-S8-aminomethyldihydrolipoyllysine + Tetrahydrofolate <=> Dihydrolipoylprotein + 5,10-Methylenetetrahydrofolate + Ammonia (R04125, EC 2.1.2.10). Catalysed by glycine cleavage system T protein (aminomethyltransferase): gcvT (I6N93_13815).
3. Dihydrolipoylprotein <=> Lipoylprotein. Dihydrolipoylprotein + NAD+ <=> Lipoylprotein + NADH + H+ (R03815, EC 1.8.1.4). Catalysed by dihydrolipoyl dehydrogenase: lpdA.
4. From the substrate of step 2: Glycine + Tetrahydrofolate <=> Ammonia + 5,10-Methylenetetrahydrofolate. Glycine + Tetrahydrofolate + NAD+ <=> 5,10-Methylenetetrahydrofolate + Ammonia + CO2 + NADH + H+ (R01221, EC 1.4.1.27). Catalysed by glycine cleavage system P protein (glycine dehydrogenase): gcvP; dihydrolipoyl dehydrogenase: lpdA; glycine cleavage system T protein (aminomethyltransferase): gcvT; glycine cleavage system H protein: gcvH (I6N93_13810).

[Galactose degradation, Leloir pathway, galactose => alpha-D-glucose-1P (module M00632, complete in this genome)]
1. D-Galactose <=> alpha-D-Galactose (R10619, EC 5.1.3.3). Catalysed by aldose 1-epimerase: galM (I6N93_05650).
2. alpha-D-Galactose <=> alpha-D-Galactose 1-phosphate. ATP + alpha-D-Galactose <=> ADP + alpha-D-Galactose 1-phosphate (R01092, EC 2.7.1.6). Catalysed by galactokinase: galK (I6N93_02095).
3. alpha-D-Galactose 1-phosphate + UDP-glucose <=> UDP-alpha-D-galactose + D-Glucose 1-phosphate. UDP-glucose + alpha-D-Galactose 1-phosphate <=> D-Glucose 1-phosphate + UDP-alpha-D-galactose (R00955, EC 2.7.7.12). Catalysed by UDPglucose--hexose-1-phosphate uridylyltransferase: I6N93_02100.
4. UDP-alpha-D-galactose <=> UDP-glucose. UDP-glucose <=> UDP-alpha-D-galactose (R00291, EC 5.1.3.2). Catalysed by UDP-glucose 4-epimerase: galE (I6N93_05655).

[Leucine biosynthesis, 2-oxoisovalerate => 2-oxoisocaproate (module M00432, complete in this genome)]
1. 3-Methyl-2-oxobutanoic acid + Acetyl-CoA <=> alpha-Isopropylmalate. alpha-Isopropylmalate + CoA <=> Acetyl-CoA + 3-Methyl-2-oxobutanoic acid + H2O (R01213, EC 2.3.3.13). Catalysed by 2-isopropylmalate synthase: leuA (I6N93_02370).
2. alpha-Isopropylmalate => (2R,3S)-3-Isopropylmalate. alpha-Isopropylmalate <=> 2-Isopropylmaleate + H2O (R03968, EC 4.2.1.33). Catalysed by 3-isopropylmalate/(R)-2-methylmalate dehydratase large subunit: leuC (I6N93_02360); 3-isopropylmalate/(R)-2-methylmalate dehydratase small subunit: leuD (I6N93_02355). Then: (2R,3S)-3-Isopropylmalate <=> 2-Isopropylmaleate + H2O (R04001, EC 4.2.1.33). Catalysed by 3-isopropylmalate/(R)-2-methylmalate dehydratase large subunit: leuC; 3-isopropylmalate/(R)-2-methylmalate dehydratase small subunit: leuD.
3. (2R,3S)-3-Isopropylmalate <=> 4-Methyl-2-oxopentanoate. (2R,3S)-3-Isopropylmalate + NAD+ <=> (2S)-2-Isopropyl-3-oxosuccinate + NADH + H+ (R04426, EC 1.1.1.85). Catalysed by 3-isopropylmalate dehydrogenase: leuB (I6N93_02365). Then: 4-Methyl-2-oxopentanoate + CO2 <=> (2S)-2-Isopropyl-3-oxosuccinate (R01652). Non-enzymatic.

[Fatty acid biosynthesis, initiation (module M00082, complete in this genome)]
1. Acetyl-CoA <=> Malonyl-CoA. ATP + Acetyl-CoA + HCO3- <=> ADP + Orthophosphate + Malonyl-CoA (R00742, EC 6.4.1.2). Catalysed by acetyl-CoA carboxylase, biotin carboxylase subunit: I6N93_09970, accC (I6N93_15810); acetyl-CoA carboxylase carboxyl transferase subunit alpha: accA (I6N93_04470); acetyl-CoA carboxylase carboxyl transferase subunit beta: accD (I6N93_11100); acetyl-CoA carboxylase biotin carboxyl carrier protein: I6N93_09975, accB (I6N93_15805).
2. Malonyl-CoA <=> Malonyl-[acyl-carrier protein]. Malonyl-CoA + Acyl-carrier protein <=> CoA + Malonyl-[acyl-carrier protein] (R01626, EC 2.3.1.39). Catalysed by [acyl-carrier-protein] S-malonyltransferase: fabD (I6N93_06655).
3. From the substrate of step 1: Acetyl-CoA <=> Acetyl-[acyl-carrier protein]. Reaction R01624. No gene is listed for this step.
4. Acetyl-[acyl-carrier protein] + Malonyl-[acyl-carrier protein] <=> Acetoacetyl-[acp]. Reaction R04355 (fabB, I6N93_16955, fabF, I6N93_16970), as in step 1 of module M00083.
- Alternative to steps 3-4: Acetyl-CoA + Malonyl-[acyl-carrier protein] <=> Acetoacetyl-[acp]. Acetyl-CoA + Malonyl-[acyl-carrier protein] <=> Acetoacetyl-[acp] + CoA + CO2 (R10707, EC 2.3.1.180). Catalysed by 3-oxoacyl-[acyl-carrier-protein] synthase III: I6N93_03635, I6N93_03650, I6N93_03690, I6N93_06650.
